Peptidoglycan biosynthesis in Desulfovibrio magneticus (strain ATCC 700980 / DSM 13731 / RS-1)
Subsystem of Path2Models BMID000000141608, a genome-scale metabolic model of Desulfovibrio magneticus (strain ATCC 700980 / DSM 13731 / RS-1). It holds 14 reactions and 21 genes.
The model assigns no subsystems; reactions are grouped by the KEGG pathway of their KEGG reaction, so a group may be only a fragment of its pathway. Arrows are two-way because the pipeline did not curate directions.

reaction | equation | compartment | EC | gene rule | PMID
MNXR5251_i: UDP-N-acetylmuramoyl-L-alanyl-D-glutamyl-meso-2,6-diaminoheptanedioate:D-alanyl-D-alanine ligase(ADP-forming) | H(+) + UDP-N-acetylmuramoyl-L-alanyl-D-glutamyl-6-carboxy-L-lysyl-D-alanyl-D-alanine + ADP + phosphate <-> UDP-N-acetylmuramoyl-L-alanyl-D-gamma-glutamyl-meso-2,6-diaminoheptanedioate(4-) + ATP + D-alanyl-D-alanine | intracellular | 6.3.2.10, 6.3.2.15 | DMR_33310 or MetaCyc_GHJL_3375_MONOMER | -
MNXR614_i: D-alanine:D-alanine ligase (ADP-forming) | H(+) + D-alanyl-D-alanine + ADP + phosphate <-> 2 D-alanine zwitterion + ATP | intracellular | 6.3.2.4 | DMR_20330 or MetaCyc_GHJL_2055_MONOMER | -
MNXR56012_i: UDP-N-acetylmuramoyl-L-alanyl-D-glutamyl-L-lysine:alanyl-D-alanine ligase (ADP-forming) | H(+) + ADP + UDP-N-acetyl-alpha-D-muramoyl-L-alanyl-gamma-D-glutamyl-L-lysyl-D-alanyl-D-alanine + phosphate <-> ATP + D-alanyl-D-alanine + UDP-N-acetylmuramoyl-L-alanyl-D-gamma-glutamyl-L-lysine(3-) | intracellular | 6.3.2.10 | DMR_33310 | -
MNXR5186_i: UDP-N-acetylmuramoyl-L-alanyl-D-glutamate:(L)-meso-2,6-diaminoheptanedioate gamma-ligase (ADP-forming) | H(+) + UDP-N-acetylmuramoyl-L-alanyl-D-gamma-glutamyl-meso-2,6-diaminoheptanedioate(4-) + ADP + phosphate <-> ATP + meso-2,6-diaminopimelic acid dizwitterion + UDP-N-acetylmuramoyl-L-alanyl-D-glutamate(4-) | intracellular | 6.3.2.13 | DMR_33320 or MetaCyc_GHJL_3376_MONOMER | -
MNXR5205_i: UDP-N-acetylmuramoyl-L-alanine:D-glutamate ligase(ADP-forming) | H(+) + ADP + phosphate + UDP-N-acetylmuramoyl-L-alanyl-D-glutamate(4-) <-> UDP-N-acetylmuramoyl-L-alaninate(3-) + ATP + D-glutamate | intracellular | 6.3.2.9 | DMR_33290 or MetaCyc_GHJL_3373_MONOMER | -
MNXR55986_i: UDP-N-acetylmuramate:L-alanine ligase (ADP-forming) | H(+) + UDP-N-acetylmuramoyl-L-alaninate(3-) + ADP + phosphate <-> ATP + L-alanine zwitterion + UDP-N-acetyl-alpha-D-muramate | intracellular | 6.3.2.8 | DMR_33260 or MetaCyc_GHJL_3370_MONOMER | -
MNXR56251_i: UDP-N-acetylmuramate:NADP+ oxidoreductase | H(+) + NADH(2-) + UDP-N-acetyl-3-O-(1-carboxylatovinyl)-alpha-D-glucosamine <-> UDP-N-acetyl-alpha-D-muramate + NAD(+) | intracellular | 1.1.1.158 | DMR_02170 or DMR_33250 | -
MNXR55988_i: UDP-N-acetylmuramate:NADP+ oxidoreductase | H(+) + UDP-N-acetyl-3-O-(1-carboxylatovinyl)-alpha-D-glucosamine + NADPH <-> NADP(+) + UDP-N-acetyl-alpha-D-muramate | intracellular | 1.1.1.158 | DMR_02170 or DMR_33250 or MetaCyc_GHJL_219_MONOMER or MetaCyc_GHJL_3369_MONOMER | -
MNXR56541_i: undecaprenyl-diphosphate phosphohydrolase | H2O + Undecaprenyl diphosphate <-> H(+) + ditrans,octacis-undecaprenyl phosphate + phosphate | intracellular | 3.6.1.27 | DMR_24020 | -
MNXR59903_i: UDPMurAc(oyl-L-Ala-D-gamma-Glu-L-Lys-D-Ala-D-Ala):undecaprenyl-phosphate phospho-N-acetylmuramoyl-pentapeptide-transferase | undecaprenyldiphosphonato-N-acetylmuramoyl-L-alanyl-D-gamma-glutamyl-L-lysyl-D-alanyl-D-alanine + UMP(2-) <-> UDP-N-acetyl-alpha-D-muramoyl-L-alanyl-gamma-D-glutamyl-L-lysyl-D-alanyl-D-alanine + ditrans,octacis-undecaprenyl phosphate | intracellular | 2.7.8.13 | DMR_33300 | -
MNXR36199_i: UDP-N-acetylmuramoyl-L-alanyl-gamma-D-glutamyl-meso-2,6-diaminopimeloyl-D-alanyl-D-alanine:undecaprenyl-phosphate phospho-N-acetylmuramoyl-pentapeptide-transferase | UDP-N-acetylmuramoyl-L-alanyl-D-glutamyl-6-carboxy-L-lysyl-D-alanyl-D-alanine + ditrans,octacis-undecaprenyl phosphate <-> N-acetylmuramoyl-L-alanyl-D-glutamyl-meso-2,6-diaminopimelyl-D-alanyl-D-alanine-diphosphoundecaprenol + UMP(2-) | intracellular | 2.7.8.13 | DMR_33300 or MetaCyc_GHJL_3374_MONOMER | -
MNXR55985_i: UDP-N-acetyl-D-glucosamine:undecaprenyl-diphospho-N-acetylmuramoyl-L-alanyl-gamma-D-glutamyl-meso-2,6-diaminopimeloyl-D-alanyl-D-alanine 4-beta-N-acetylglucosaminlytransferase | H(+) + N-acetylmuramoyl-L-alanyl-D-glutamyl-meso-2,6-diaminopimelyl-D-alanyl-D-alanine-diphosphoundecaprenyl-N-acetylglucosamine + UDP <-> N-acetylmuramoyl-L-alanyl-D-glutamyl-meso-2,6-diaminopimelyl-D-alanyl-D-alanine-diphosphoundecaprenol + UDP-N-acetyl-alpha-D-glucosamine(2-) | intracellular | 2.4.1.227 | DMR_33270 or MetaCyc_GHJL_3371_MONOMER | -
MNXR55980_i: Phosphoenolpyruvate:UDP-N-acetyl-D-glucosamine 1-carboxyvinyl-transferase | UDP-N-acetyl-alpha-D-glucosamine(2-) + phosphoenolpyruvate <-> UDP-N-acetyl-3-O-(1-carboxylatovinyl)-alpha-D-glucosamine + phosphate | intracellular | 2.5.1.7 | DMR_19030 or MetaCyc_GHJL_1924_MONOMER | -
MNXR55984_i: UDP-N-acetyl-D-glucosamine:N-acetyl-alpha-D-muramyl(oyl-L-Ala-gamma-D-Glu-L-Lys-D-Ala-D-Ala)-diphosphoundecaprenol 4-beta-N-acetylglucosaminlytransferase | H(+) + undecaprenyldiphosphonato-N-acetyl-(N-acetylglucosaminyl)muramoyl-L-alanyl-gamma-D-glutamyl-L-lysyl-D-alanyl-D-alanine + UDP <-> undecaprenyldiphosphonato-N-acetylmuramoyl-L-alanyl-D-gamma-glutamyl-L-lysyl-D-alanyl-D-alanine + UDP-N-acetyl-alpha-D-glucosamine(2-) | intracellular | 2.4.1.227 | DMR_33270 | -